AGORA2 Salmonella enterica subsp enterica serovar Agona str 35 H 08: Thiamine metabolism
Organism: Salmonella enterica subsp enterica serovar Agona str 35 H 08
15 reactions and 23 genes.

1. 4-amino-5-hydroxymethyl-2-methylpyrimidine synthetase (AHMMPS)
   5-amino-1-(5-phospho-D-ribosyl)imidazole + Water -> 4-Amino-5-hydroxymethyl-2-methylpyrimidine + glycolaldehyde + 0.5 O2 + hydrogenphosphate  (cytosol)
   Genes: SA35_RS28255
   MetaNetX MNXR80464

2. hydroxymethylpyrimidine kinase (ATP) (HMPK1), EC 2.7.1.49
   4-Amino-5-hydroxymethyl-2-methylpyrimidine + ATP -> 4-Amino-2-methyl-5-phosphomethylpyrimidine + ADP + proton  (cytosol)
   Genes: SA35_RS18690
   MetaNetX MNXR2985

3. phosphomethylpyrimidine kinase (PMPK), EC 2.7.4.7
   4-Amino-2-methyl-5-phosphomethylpyrimidine + ATP -> 2-Methyl-4-amino-5-hydroxymethylpyrimidine diphosphate + ADP  (cytosol)
   Genes: 1265669.3.2638_18.peg
   MetaNetX MNXR69768

4. thiamine-phosphate diphosphorylase (TMPPP), EC 2.5.1.3
   2-Methyl-4-amino-5-hydroxymethylpyrimidine diphosphate + 4-Methyl-5-(2-phosphoethyl)-thiazole + proton -> Diphosphate + Thiamin monophosphate  (cytosol)
   Genes: SA35_RS28260
   MetaNetX MNXR55960

5. Thiamin Phosphatase (THMP), EC 3.1.3.1, 3.1.3.100, 3.1.3.2
   Water + Thiamin monophosphate -> hydrogenphosphate + Thiamin  (cytosol)
   Genes: WP_000830109.1
   KEGG R02135; MetaNetX MNXR104823

6. thiamine kinase (TMK), EC 2.7.1.89
   ATP + Thiamin -> ADP + proton + Thiamin monophosphate  (cytosol)
   Genes: (SA35_RS10455 or WP_001257320.1) or WP_001030540.1

7. thiamine-phosphate kinase (TMPK), EC 2.7.4.16
   ATP + Thiamin monophosphate -> ADP + Thiamine diphosphate  (cytosol)
   Genes: SA35_RS12065 or WP_000752134.1

8. Thiamine-phosphate diphosphorylase (TMPPP_1)
   2-Methyl-4-amino-5-hydroxymethylpyrimidine diphosphate + 4-Methyl-5-[2-(phosphonooxy)ethyl]-1,3-thiazole-2-carboxylate + 2 proton <-> Carbon dioxide + Diphosphate + Thiamin monophosphate  (cytosol)
   Genes: 1265669.3.4747_5.peg

9. thiaminase (TMN), EC 3.5.99.2
   Water + Thiamin -> 4-Amino-5-hydroxymethyl-2-methylpyrimidine + 4-Methyl-5-(2-hydroxyethyl)-thiazole + proton  (cytosol)
   Genes: WP_001237059.1 or SA35_RS28070
   MetaNetX MNXR5106

10. hydroxyethylthiazole kinase (HETZK), EC 2.7.1.50
   4-Methyl-5-(2-hydroxyethyl)-thiazole + ATP -> 4-Methyl-5-(2-phosphoethyl)-thiazole + ADP + proton  (cytosol)
   Genes: SA35_RS18695 or WP_001182167.1
   MetaNetX MNXR2946

11. 4-amino-2-methyl-5-phosphomethylpyrimidine synthetase (AMPMS2)
   5-amino-1-(5-phospho-D-ribosyl)imidazole + Water + Nicotinamide adenine dinucleotide -> 4-Amino-2-methyl-5-phosphomethylpyrimidine + 2 Formate + 3 proton + Nicotinamide adenine dinucleotide - reduced  (cytosol)
   MetaNetX MNXR68362

12. 4-amino-2-methyl-5-phosphomethylpyrimidine synthetase (AMPMS3)
   5-amino-1-(5-phospho-D-ribosyl)imidazole + S-Adenosyl-L-methionine -> 4-Amino-2-methyl-5-phosphomethylpyrimidine + carbon monoxide + 5-Deoxyadenosine + Formate + 2 proton + L-methionine  (cytosol)
   Genes: 1265669.3.4746_16.peg

13. tRNA uracil 4-sulfurtransferase (THII)
   Adenylyl-[ThiS protein] + S-sulfanylcysteine-[IscS protein] + Nicotinamide adenine dinucleotide phosphate - reduced <-> AMP + HS-[IscS protein] + Nicotinamide adenine dinucleotide phosphate + Thiocarboxy-[ThiS protein]  (cytosol)
   Genes: 1265669.3.1166_21.peg

14. Thiazole synthase (DXYTST)
   1-deoxy-D-xylulose 5-phosphate + Iminoglycine + Thiocarboxy-[ThiS protein] <-> 2-[(2R,5Z)-2-Carboxy-4-methylthiazol-5(2H)-ylidene]ethyl phosphate + 2 Water + proton + [ThiS protein]  (cytosol)
   Genes: 1265669.3.4750.peg

15. thiazole phosphate synthesis (THZPSN)
   ATP + L-cysteine + 1-deoxy-D-xylulose 5-phosphate + L-tyrosine -> 4-Hydroxy-benzyl alcohol + 4-Methyl-5-(2-phosphoethyl)-thiazole + L-alanine + AMP + Carbon dioxide + Water + proton + Diphosphate  (cytosol)
   Genes: SA35_RS28275 and (WP_001166842.1 or SA35_RS28270) and SA35_RS28265 and unknown genes and WP_000143862.1
   MetaNetX MNXR69971

Genes: SA35_RS28255, 1265669.3.4746_16.peg, 1265669.3.4750.peg, SA35_RS18695, WP_001182167.1, SA35_RS18690, 1265669.3.2638_18.peg, 1265669.3.1166_21.peg, WP_000830109.1, SA35_RS28275, WP_001166842.1, SA35_RS28270, SA35_RS28265, WP_000143862.1, SA35_RS10455, WP_001257320.1, WP_001030540.1, WP_001237059.1, SA35_RS28070, SA35_RS12065, WP_000752134.1, SA35_RS28260, 1265669.3.4747_5.peg